BiGGr 562_63049: genome-scale metabolic model of Escherichia coli (genome 562.63049)
A strain model in the BiGGr repository.

The model has 2732 reactions, 1944 metabolites and 1500 genes. Metabolites by compartment: cytosol 1135, periplasm 467, extracellular space 342.
The model file names no subsystems; reactions are grouped by the subsystem or pathway that their identifiers have in BiGG, VMH, KEGG or MetaCyc, so a group may be only a fragment of its pathway.

Subsystems (reactions, genes):
- Reactions with no subsystem: 579, 253
- Exchange and demand reactions: 337, 0
- Transport, Inner Membrane: 301, 272
- Transport, Outer Membrane Porin: 268, 9
- Alternate Carbon Metabolism: 208, 200
- Cofactor and Prosthetic Group Biosynthesis: 145, 133
- Transport: 132, 102
- Nucleotide Salvage Pathway: 128, 83
- Inorganic Ion Transport and Metabolism: 68, 68
- Cell Envelope Biosynthesis: 54, 37
- Oxidative Phosphorylation: 49, 94
- Glycerophospholipid metabolism: 39, 11
- Transport, Outer Membrane: 39, 21
- Arginine and proline metabolism: 38, 39
- Membrane Lipid Metabolism: 29, 10
- Purine and Pyrimidine Biosynthesis: 26, 21
- Tyrosine, Tryptophan, and Phenylalanine Metabolism: 24, 24
- Lipopolysaccharide Biosynthesis / Recycling: 22, 23
- Threonine and Lysine Metabolism: 19, 25
- Glycolysis / Gluconeogenesis: 18, 32
- Glycine and Serine Metabolism: 18, 20
- Valine, leucine, and isoleucine metabolism: 16, 16
- Nitrogen metabolism: 14, 12
- Methionine Metabolism: 14, 10
- Citric Acid Cycle: 12, 21
- Cysteine Metabolism: 12, 20
- Pentose phosphate pathway: 12, 14
- Nucleotide Metabolism: 9, 9
- Pyruvate metabolism: 9, 34
- Methylglyoxal Metabolism: 9, 12
- Alanine and Aspartate Metabolism: 8, 12
- Histidine metabolism: 8, 9
- Metabolite Repair: 8, 2
- Anaplerotic Reactions: 7, 10
- Folate Metabolism: 7, 8
- Cofactor and Prosthetic Group Metabolism: 5, 7
- Glyoxylate Metabolism: 5, 4
- Murein Recycling: 5, 5
- Glutamate metabolism: 4, 6
- Purine metabolism: 3, 2
- Amino Acid Metabolism: 2, 2
- Carbohydrates and related molecules: 2, 4
- Alternate Carbon: 2, 1
- Inorganic polyphosphates metabolism: 1, 3
- Vitamins & Cofactor Biosynthesis: 1, 1
- Nicotinate and nicotinamide metabolism: 1, 2
- Cell Wall/Membrane/Envelope Metabolism: 1, 1
- Folate biosynthesis: 1, 1
- Nucleotides and nucleic acids: 1, 0
- Carbohydrate Metabolism: 1, 1
- Pyrimidine metabolism: 1, 2
- Glycine, serine and threonine metabolism: 1, 1
- Alternate Carbon and Nitrogen source, Amines and Polyamines Metabolism: 1, 1
- Galactose metabolism: 1, 1
- Amino acids and related molecules: 1, 1
- ROS Detoxification: 1, 2
- Other Amino Acid Metabolism: 1, 1
- Biomass and maintenance functions: 1, 0
- Glutathione metabolism: 1, 1
- Vitamin B6 metabolism: 1, 1
- Benzoate degradation: 1, 1

Biomass reaction Biomass reaction: 0.000223 (6R)-10-formyltetrahydrofolate(2-) [cytosol] + 2.6e-05 di-mu-sulfido-diiron(2+) [cytosol] + 0.000223 3-(all-trans-octaprenyl)benzene-1,2-diol [cytosol] + 0.00026 tetra-mu3-sulfido-tetrairon(2+) [cytosol] + 0.513689 L-alanine [cytosol] + 0.000223 (S)-S-adenosyl-L-methionine [cytosol] + 0.295792 L-argininium(1+) [cytosol] + 0.241055 L-asparagine [cytosol] + 0.241055 L-aspartate(1-) [cytosol] + 75.5522 ATP(4-) [cytosol] + 2e-06 biotinate [cytosol] + 0.005205 calcium(2+) [cytosol] + 0.005205 chloride [cytosol] + 0.000576 coenzyme A(4-) [cytosol] + 2.5e-05 cobalt(2+) [cytosol] + 0.133508 CTP(4-) [cytosol] + 0.000709 copper(2+) [cytosol] + 0.09158 L-cysteine zwitterion [cytosol] + 0.026166 dATP(4-) [cytosol] + 0.027017 dCTP(4-) [cytosol] + 0.027017 dGTP(4-) [cytosol] + 0.026166 dTTP(4-) [cytosol] + 0.000223 Flavin adenine dinucleotide oxidized [cytosol] + 0.006715 iron(2+) [cytosol] + 0.007808 iron(3+) [cytosol] + 0.26316 L-glutamine [cytosol] + 0.26316 L-glutamate(1-) [cytosol] + 0.612638 glycine [cytosol] + 0.215096 GTP(4-) [cytosol] + 70.0288 water [cytosol] + 0.094738 L-histidine zwitterion [cytosol] + 0.290529 L-isoleucine zwitterion [cytosol] + 0.195193 potassium(1+) [cytosol] + 0.019456 (KDO)2-lipid IVA(6-) [extracellular space] + 0.450531 L-leucine zwitterion [cytosol] + 0.343161 L-lysinium(1+) [cytosol] + 0.153686 L-methionine [cytosol] + 0.008675 magnesium(2+) [cytosol] + 0.000223 (6R)-5,10-methylenetetrahydrofolate(2-) [cytosol] + 0.000691 manganese(2+) [cytosol] + 7e-06 molybdate [cytosol] + 0.013894 Two disacharide linked murein units, pentapeptide crosslinked tetrapeptide (A2pm->D-ala) (middle of chain) [periplasm] + 0.001831 NAD(1-) [cytosol] + 0.000447 NADP(3-) [cytosol] + 0.013013 ammonium [cytosol] + 0.000323 nickel(2+) [cytosol] + 0.063814 1,2-dihexadecanoyl-sn-glycero-3-phosphoethanolamine zwitterion [periplasm] + 0.075214 Phosphatidylethanolamine (dihexadec-9enoyl, n-C16:1) [periplasm] + 0.185265 L-phenylalanine zwitterion [cytosol] + 0.000223 ferroheme b(2-) [cytosol] + 0.221055 L-proline [cytosol] + 0.000223 pyridoxal 5'-phosphate(2-) [cytosol] + 0.000223 riboflavin [cytosol] + 0.215792 L-serine [cytosol] + 0.000223 siroheme(8-) [cytosol] + 0.004338 sulfate [cytosol] + 9.8e-05 succinyl-CoA(5-) [cytosol] + 0.000223 (6S)-5,6,7,8-tetrahydrofolate(2-) [cytosol] + 0.000223 thiamine(1+) diphosphate(3-) [cytosol] + 0.253687 L-threonine zwitterion [cytosol] + 0.056843 L-tryptophan zwitterion [cytosol] + 0.137896 L-tyrosine [cytosol] + 5.5e-05 ditrans,polycis-undecaprenyl diphosphate(3-) [cytosol] + 0.144104 UTP(4-) [cytosol] + 0.423162 L-valine zwitterion [cytosol] + 0.000341 zinc(2+) [cytosol] => 75.3772 ADP(3-) [cytosol] + 75.3772 hydron [cytosol] + 75.3732 hydrogenphosphate [cytosol] + 0.773903 diphosphate(3-) [cytosol]

Biomass reaction Biomass reaction: 0.000223 (6R)-10-formyltetrahydrofolate(2-) [cytosol] + 0.000223 2-demethylmenaquinol-8 [cytosol] + 2.5e-05 di-mu-sulfido-diiron(2+) [cytosol] + 0.000248 tetra-mu3-sulfido-tetrairon(2+) [cytosol] + 0.000223 5-Methyltetrahydrofolate [cytosol] + 0.000279 acetyl-CoA(4-) [cytosol] + 0.000223 cobamamide [cytosol] + 0.499149 L-alanine [cytosol] + 0.000223 (S)-S-adenosyl-L-methionine [cytosol] + 0.28742 L-argininium(1+) [cytosol] + 0.234232 L-asparagine [cytosol] + 0.234232 L-aspartate(1-) [cytosol] + 75.5522 ATP(4-) [cytosol] + 2e-06 biotinate [cytosol] + 0.004952 calcium(2+) [cytosol] + 0.000223 chorismate(2-) [cytosol] + 0.004952 chloride [cytosol] + 0.002944 Cardiolipin (tetrahexadecanoyl, n-C16:0) [periplasm] + 0.00229 Cardiolipin (tetrahexadec-9-enoyl, n-C16:1) [periplasm] + 0.00118 Cardiolipin (tetraoctadec-11-enoyl, n-C18:1) [periplasm] + 0.000168 coenzyme A(4-) [cytosol] + 2.4e-05 cobalt(2+) [cytosol] + 0.008151 Core oligosaccharide lipid A [extracellular space] + 0.129799 CTP(4-) [cytosol] + 0.000674 copper(2+) [cytosol] + 0.088988 L-cysteine zwitterion [cytosol] + 0.024805 dATP(4-) [cytosol] + 0.025612 dCTP(4-) [cytosol] + 0.025612 dGTP(4-) [cytosol] + 0.024805 dTTP(4-) [cytosol] + 0.000223 enterobactin [cytosol] + 0.000223 Flavin adenine dinucleotide oxidized [cytosol] + 0.006388 iron(2+) [cytosol] + 0.007428 iron(3+) [cytosol] + 0.255712 L-glutamine [cytosol] + 0.255712 L-glutamate(1-) [cytosol] + 0.595297 glycine [cytosol] + 0.154187 Glycogen [cytosol] + 0.000223 glutathionate(1-) [cytosol] + 0.209121 GTP(4-) [cytosol] + 70.0288 water [cytosol] + 0.000223 ferroheme o(2-) [cytosol] + 0.092056 L-histidine zwitterion [cytosol] + 0.282306 L-isoleucine zwitterion [cytosol] + 0.18569 potassium(1+) [cytosol] + 0.437778 L-leucine zwitterion [cytosol] + 3e-06 Lipoate (protein bound) [cytosol] + 0.333448 L-lysinium(1+) [cytosol] + 3.1e-05 malonyl-CoA(5-) [cytosol] + 0.149336 L-methionine [cytosol] + 0.008253 magnesium(2+) [cytosol] + 0.000223 (6R)-5,10-methylenetetrahydrofolate(2-) [cytosol] + 0.000658 manganese(2+) [cytosol] + 7e-06 molybdate [cytosol] + 7e-06 Molybdopterin cytosine dinucleotide [cytosol] + 7e-06 Molybdopterin guanine dinucleotide [cytosol] + 0.000223 menaquinol-8 [cytosol] + 0.001345 Two linked disacharide tripeptide murein units (uncrosslinked, middle of chain) [periplasm] + 0.000605 Two disacharide linked murein units, tripeptide crosslinked tetrapeptide (A2pm->D-ala) (middle of chain) [periplasm] + 0.005381 Two linked disacharide tetrapeptide murein units (uncrosslinked, middle of chain) [periplasm] + 0.005448 Two disacharide linked murein units, tetrapeptide corsslinked tetrapeptide (A2pm->D-ala) (middle of chain) [periplasm] + 0.000673 Three disacharide linked murein units (tetrapeptide crosslinked tetrapeptide (A2pm->D-ala) & tetrapeptide corsslinked tetrapeptide (A2pm->D-ala)) (middle of chain) [periplasm] + 0.001787 NAD(1-) [cytosol] + 4.5e-05 NADH(2-) [cytosol] + 0.000112 NADP(3-) [cytosol] + 0.000335 NADPH(4-) [cytosol] + 0.012379 ammonium [cytosol] + 0.000307 nickel(2+) [cytosol] + 0.044164 1,2-dihexadecanoyl-sn-glycero-3-phosphoethanolamine zwitterion [periplasm] + 0.03435 Phosphatidylethanolamine (dihexadec-9enoyl, n-C16:1) [periplasm] + 0.017704 Phosphatidylethanolamine (dioctadec-11-enoyl, n-C18:1) [periplasm] + 0.010599 Phosphatidylglycerol (dihexadecanoyl, n-C16:0) [periplasm] + 0.008244 Phosphatidylglycerol (dihexadec-9-enoyl, n-C16:1) [periplasm] + 0.004249 Phosphatidylglycerol (dioctadec-11-enoyl, n-C18:1) [periplasm] + 0.180021 L-phenylalanine zwitterion [cytosol] + 0.000223 ferroheme b(2-) [cytosol] + 0.214798 L-proline [cytosol] + 0.03327 1,4-butanediammonium [cytosol] + 0.000223 pyridoxal 5'-phosphate(2-) [cytosol] + 0.000223 ubiquinol-8 [cytosol] + 0.000223 riboflavin [cytosol] + 0.209684 L-serine [cytosol] + 0.000223 siroheme(8-) [cytosol] + 0.004126 sulfate [cytosol] + 0.006744 spermidine(3+) [cytosol] + 9.8e-05 succinyl-CoA(5-) [cytosol] + 0.000223 (6S)-5,6,7,8-tetrahydrofolate(2-) [cytosol] + 0.000223 thiamine(1+) diphosphate(3-) [cytosol] + 0.246506 L-threonine zwitterion [cytosol] + 0.055234 L-tryptophan zwitterion [cytosol] + 0.133993 L-tyrosine [cytosol] + 5.5e-05 ditrans,polycis-undecaprenyl diphosphate(3-) [cytosol] + 0.140101 UTP(4-) [cytosol] + 0.411184 L-valine zwitterion [cytosol] + 0.000324 zinc(2+) [cytosol] => 75.3772 ADP(3-) [cytosol] + 75.3772 hydron [cytosol] + 75.3732 hydrogenphosphate [cytosol] + 0.749831 diphosphate(3-) [cytosol]